Gut microbiome atlas model msp_0275: D-Glutamine and D-glutamate metabolism
Organism: Prevotella stercorea (metagenomic species pangenome msp_0275)
4 reactions.
The model file names no subsystems; reactions are grouped by the subsystem or pathway that their identifiers have in BiGG, VMH, KEGG or MetaCyc, so a group may be only a fragment of its pathway.

1. L-Glutamate racemase, EC 5.1.1.3
   L-Glutamate <=> D-Glutamate  (cytosol)

2. UDP-N-acetylmuramoyl-L-alanine:D-glutamate ligase(ADP-forming), EC 6.3.2.9
   ATP + D-Glutamate + UDP-N-acetylmuramoyl-L-alanine => ADP + Phosphate + H+ + UDP-N-acetylmuramoyl-L-alanyl-D-glutamate  (cytosol)

3. D-Glutamine amidohydrolase, EC 3.5.1.2, 3.5.1.35, 3.5.1.38
   H2O + D-Glutamine => NH3 + D-Glutamate  (cytosol)

4. UDP-N-acetylmuramate:L-alanine ligase (ADP-forming), EC 6.3.2.8
   ATP + L-Alanine + UDP-MurNAc => ADP + Phosphate + H+ + UDP-N-acetylmuramoyl-L-alanine  (cytosol)